# Cationic antimicrobial peptide (CAMP) resistance - Brucella canis SVA13
KEGG pathway bcas01503
Organism: Brucella canis SVA13 (Prokaryotes > Bacteria > Alphaproteobacteria > Brucella)
Derived from the reference map by orthology, which does not show that the pathway is active here.
Class: Human Diseases > Drug resistance: antimicrobial

Interactions and regulation (reference wiring, genes placed by orthology):
Key: -> activation, -| inhibition, => induced expression, =| repressed expression, --- binding, -+- dissociation, ..> indirect effect, -/- lost interaction, ... state change.
DA85_01435 [acrA]/DA85_12085 [acrA]/DA85_05225 [acrA] --- DA85_01440 [acrB]/DA85_05220 [acrB]/DA85_12080 [acrB]
the complex of DA85_01435 [acrA]/DA85_12085 [acrA]/DA85_05225 [acrA] + DA85_01440 [acrB]/DA85_05220 [acrB]/DA85_12080 [acrB] --- DA85_04500 [tolC]
DA85_05505 [lpxA] -> KDO2-lipid A

Genes:
DA85_09345: sulfatase [K03760; EC 2.7.8.43]
DA85_04365: N-acetylmuramoyl-L-alanine amidase [K01448; EC 3.5.1.28]
DA85_02900: serine peptidase [K04771; EC 3.4.21.107]
DA85_06680: serine protease [K04771; EC 3.4.21.107]
DA85_01435: hemolysin D [K03585]
DA85_12085: hemolysin D [K03585]
DA85_05225: RND transporter MFP subunit [K03585]
DA85_01440: RND transporter [K18138]
DA85_05220: acriflavine resistance protein B [K18138]
DA85_12080: RND transporter [K18138]
DA85_04500: transporter [K12340]
DA85_05505: UDP-N-acetylglucosamine acyltransferase [K00677; EC 2.3.1.129]
DA85_13290: lysylphosphatidylglycerol synthetase [K14205; EC 2.3.2.3]
